One subsystem of L_lactis_NZ9000 (DriesClose/Validation-PaRMMoSaHN), a genome-scale metabolic model of an organism or community that the file does not name: 7 reactions and 1 gene.

reaction | equation | compartment | EC | gene rule | PMID
GTP 7,8-8,9-dihydrolase | H2O + GTP -> 2 H+ + Formate + 7,8-Dihydroneopterin 3'-triphosphate | cytosol | 3.5.4.16 | KDHFCO_07010 | -
formamidopyrimidine nucleoside triphosphate amidohydrolase | H2O + Formamidopyrimidine nucleoside triphosphate <-> H+ + Formate + 2,5-Diaminopyrimidine nucleoside triphosphate | cytosol | 3.5.4.16 | KDHFCO_07010 | -
2,5-Diaminopyrimidine nucleoside triphosphate mutase | 2,5-Diaminopyrimidine nucleoside triphosphate <-> 2,5-Diamino-6-(5'-triphosphoryl-3',4'-trihydroxy-2'-oxopentyl)- amino-4-oxopyrimidine | cytosol | 3.5.4.16 | KDHFCO_07010 | -
2-Amino-4-hydroxy-6-(erythro-1,2,3-trihydroxypropyl) dihydropteridine triphosphate hydrolase | 2,5-Diamino-6-(5'-triphosphoryl-3',4'-trihydroxy-2'-oxopentyl)- amino-4-oxopyrimidine -> H2O + 7,8-Dihydroneopterin 3'-triphosphate | cytosol | 3.5.4.16 | KDHFCO_07010 | -
GTP 8,9-hydrolase | H2O + GTP -> H+ + Formamidopyrimidine nucleoside triphosphate | cytosol | 3.5.4.16 | KDHFCO_07010 | -
ATP:2-amino-4-hydroxy-6-hydroxymethyl-7,8-dihydropteridine 6'-pyrophosphotransferase | ATP + 6-hydroxymethyl dihydropterin -> H+ + AMP + 2-Amino-4-hydroxy-6-hydroxymethyl-7-8-dihydropteridinediphosphate | cytosol | 2.7.6.3 | KDHFCO_07010 | -
2-amino-4-hydroxy-6-hydroxymethyldihydropteridine diphosphokinase | ATP + 2-amino-6-[1-hydroxyethyl]-7-methyl-7,8-dihydropterin -> 2 H+ + AMP + [1-(2-amino-7-methyl-4-oxo-7,8-dihydro-3H-pteridin-6-yl)]ethyl diphosphate | cytosol | 2.7.6.3 | KDHFCO_07010 | -

Subsystem: 6-hydroxymethyl-dihydropterin diphosphate biosynthesis IV (Plasmodium)